One subsystem of 1950692.0 (lanl/friendlyNets), a genome-scale metabolic model of Bacteroidales bacterium UBA6397: 10 reactions and 5 genes.
The model file names no subsystems; reactions are grouped by the subsystem or pathway that their identifiers have in BiGG, VMH, KEGG or MetaCyc, so a group may be only a fragment of its pathway.

1. D-ribulose 5-phosphate formate-lyase (L-3,4-dihydroxybutan-2-one 4-phosphate-forming), EC 4.1.99.12
   D-Ribulose5-phosphate → Formate + 3-4-dihydroxy-2-butanone4-phosphate + H+  (cytosol)
   Genes: MDA3822822.1

2. 5-amino-6-(D-ribitylamino)uracil butanedionetransferase, EC 2.5.1.78
   4--1-D-Ribitylamino-5-aminouracil + 3-4-dihydroxy-2-butanone4-phosphate → 6-7-Dimethyl-8--1-D-ribityllumazine + 2 H2O + Phosphate + H+  (cytosol)
   Genes: MDA3821635.1

3. 6,7-Dimethyl-8-(1-D-ribityl)lumazine:6,7-dimethyl-8-(1-D-ribityl)lumazine 2,3-butanediyltransferase, EC 2.5.1.9
   H+ + 2 6-7-Dimethyl-8--1-D-ribityllumazine → Riboflavin + 4--1-D-Ribitylamino-5-aminouracil  (cytosol)
   Genes: MDA3821530.1

4. ATP:riboflavin 5'-phosphotransferase, EC 2.7.1.26
   Riboflavin + ATP → FMN + ADP + H+  (cytosol)
   Genes: MDA3823394.1

5. ATP:FMN adenylyltransferase, EC 2.7.7.2
   ATP + FMN → PPi + FAD  (cytosol)
   Genes: MDA3823394.1

6. GTP 7,8-8,9-dihydrolase (diphosphate-forming), EC 3.5.4.25
   3 H2O + GTP → 2,5-Diamino-6-(5'-phosphoribosylamino)-4-pyrimidineone + PPi + Formate + 3 H+  (cytosol)
   Genes: MDA3822822.1

7. 2,5-Diamino-6-hydroxy-4-(5-phosphoribosylamino)-pyrimidine 2-aminohydrolase, EC 3.5.4.26
   H2O + H+ + 2,5-Diamino-6-(5'-phosphoribosylamino)-4-pyrimidineone → 5-Amino-6--5-phosphoribosylaminouracil + NH3  (cytosol)
   Genes: MDA3821967.1

8. 5-amino-6-(5-phosphoribitylamino)uracil:NADP+ 1'-oxidoreductase, EC 1.1.1.193
   5-Amino-6--5-phosphoribitylaminouracil + NADP ⇌ NADPH + H+ + 5-Amino-6--5-phosphoribosylaminouracil  (cytosol)
   Genes: MDA3821967.1

9. 2,5-diamino-6-(5-phospho-D-ribitylamino)pyrimidin-4(3H)-one:NAD+ 1'-oxidoreductase, EC 1.1.1.302
   NADH + H+ + 2,5-Diamino-6-(5'-phosphoribosylamino)-4-pyrimidineone → NAD + 2,5-diamino-6-ribitylamino-4(3H)-pyrimidinone 5'-phosphate  (cytosol)

10. 2,5-diamino-6-ribitylamino-4(3H)-pyrimidinone 5'-phosphate deaminase, EC 3.5.4.-
   2,5-diamino-6-ribitylamino-4(3H)-pyrimidinone 5'-phosphate + H2O + H+ → NH3 + 5-Amino-6--5-phosphoribitylaminouracil  (cytosol)
   Genes: MDA3821967.1

Genes: MDA3822822.1, MDA3823394.1, MDA3821635.1, MDA3821530.1, MDA3821967.1

Subsystem: Riboflavin metabolism